Path2Models BMID000000140903: Pentose phosphate pathway
Organism: Desulfotomaculum ruminis (strain ATCC 23193 / DSM 2154 / NCIB 8452 / DL)
29 reactions and 29 genes.
The model assigns no subsystems; reactions are grouped by the KEGG pathway of their KEGG reaction, so a group may be only a fragment of its pathway. Arrows are two-way because the pipeline did not curate directions.

reaction | equation | compartment | EC | gene rule | PMID
D-fructose-1,6-bisphosphate D-glyceraldehyde-3-phosphate-lyase (glycerone-phosphate-forming) | D-fructofuranose 1,6-bisphosphate(4-) <=> D-glyceraldehyde 3-phosphate + glycerone phosphate | intracellular | 4.1.2.13 | Desru_3142 or Desru_3713 | -
2-dehydro-3-deoxy-D-gluconate-6-phosphate D-glyceraldehyde-3-phosphate-lyase | pyruvate + D-glyceraldehyde 3-phosphate <=> 2-dehydro-3-deoxy-6-phosphonato-D-gluconate(3-) | intracellular | 4.1.2.-, 4.1.2.14 | Desru_2415 | -
ATP:2-dehydro-3-deoxy-D-gluconate 6-phosphotransferase | H(+) + 2-dehydro-3-deoxy-6-phosphonato-D-gluconate(3-) + ADP <=> ATP + 2-dehydro-3-deoxy-D-gluconate | intracellular | 2.7.1.45 | Desru_2416 | -
2-deoxy-D-ribose-5-phosphate acetaldehyde-lyase (D-glyceraldehyde-3-phosphate-forming) | D-glyceraldehyde 3-phosphate + acetaldehyde <=> 2-deoxy-D-ribofuranose 5-phosphate(2-) | intracellular | 4.1.2.4 | Desru_1466 or MetaCyc_GCNL_1687_MONOMER | -
R02750 | H(+) + 2-deoxy-D-ribofuranose 5-phosphate(2-) + ADP <=> ATP + Deoxyribose | intracellular | 2.7.1.15 | Desru_1465 | -
2-deoxy-D-ribose 1-phosphate 1,5-phosphomutase | 2-deoxy-alpha-D-ribose 1-phosphate(2-) <=> 2-deoxy-D-ribofuranose 5-phosphate(2-) | intracellular | 5.4.2.7 | Desru_3031 or MetaCyc_GCNL_3280_MONOMER | -
Sedoheptulose-7-phosphate:D-glyceraldehyde-3-phosphate glycolaldehyde transferase | sedoheptulose 7-phosphate(2-) + D-glyceraldehyde 3-phosphate <=> D-xylulose 5-phosphate(2-) + D-ribose 5-phosphate | intracellular | 2.2.1.1 | Desru_3625 or Desru_3626 | -
ATP:D-ribose-5-phosphate diphosphotransferase | H(+) + AMP + 5-phosphoribosyl diphosphate <=> ATP + D-ribose 5-phosphate | intracellular | 2.7.6.1 | Desru_0169 or MetaCyc_GCNL_358_MONOMER | -
D-Ribose 1,5-phosphomutase | alpha-D-ribose 1-phosphate(2-) <=> D-ribose 5-phosphate | intracellular | 5.4.2.2, 5.4.2.7 | Desru_3031 or MetaCyc_GCNL_3280_MONOMER | -
ATP:D-ribose 5-phosphotransferase | H(+) + ADP + D-ribose 5-phosphate <=> ATP + beta-D-ribose | intracellular | 2.7.1.15 | Desru_1465 | -
D-ribose-5-phosphate aldose-ketose-isomerase | D-ribulose 5-phosphate(2-) <=> D-ribose 5-phosphate | intracellular | 5.3.1.20, 5.3.1.6 | Desru_3701 or MetaCyc_GCNL_3961_MONOMER | -
D-Ribulose-5-phosphate 3-epimerase | D-xylulose 5-phosphate(2-) <=> D-ribulose 5-phosphate(2-) | intracellular | 5.1.3.1 | Desru_2302 or MetaCyc_GCNL_2534_MONOMER | -
6-phospho-D-gluconate:NADP+ 2-oxidoreductase (decarboxylating) | CO(2) + D-ribulose 5-phosphate(2-) + NADPH <=> 6-phosphonatooxy-D-gluconate + NADP(+) | intracellular | 1.1.1.-, 1.1.1.44 | MetaCyc_GCNL_747_MONOMER | -
6-Phospho-D-glucono-1,5-lactone lactonohydrolase | H2O + 6-O-phosphono-D-glucono-1,5-lactone <=> H(+) + 6-phosphonatooxy-D-gluconate | intracellular | 3.1.1.31 | - | -
D-glyceraldehyde 3-phosphate:NADP+ oxidoreductase | H2O + NADP(+) + D-glyceraldehyde 3-phosphate <=> 2 H(+) + 3-phospho-D-glycerate + NADPH | intracellular | 1.2.1.9 | Desru_1387 | -
D-glucose-6-phosphate:NADP+ 1-oxidoreductase | H(+) + 6-O-phosphono-D-glucono-1,5-lactone + NADPH <=> NADP(+) + beta-D-glucose 6-phosphate(2-) | intracellular | 1.1.1.49 | - | -
alpha-D-Glucose 6-phosphate ketol-isomerase | alpha-D-glucose 6-phosphate(2-) <=> beta-D-glucose 6-phosphate(2-) | intracellular | 5.1.3.15, 5.3.1.9 | Desru_0728 | -
D-arabino-hex-3-ulose-6-phosphate formaldehyde-lyase (D-ribulose-5-phosphate-forming) | D-ribulose 5-phosphate(2-) + formaldehyde <=> D-arabino-hex-3-ulose 6-phosphate(2-) | intracellular | 4.1.2.-, 4.1.2.43 | - | -
D-arabino-hex-3-ulose-6-phosphate isomerase | beta-D-fructofuranose 6-phosphate(2-) <=> D-arabino-hex-3-ulose 6-phosphate(2-) | intracellular | 5.3.1.27 | Desru_3129 or MetaCyc_GCNL_3378_MONOMER | -
D-Fructose 6-phosphate:D-glyceraldehyde-3-phosphate glycolaldehyde transferase | D-xylulose 5-phosphate(2-) + D-erythrose 4-phosphate(2-) <=> D-glyceraldehyde 3-phosphate + beta-D-fructofuranose 6-phosphate(2-) | intracellular | 2.2.1.1 | Desru_3625 or Desru_3626 | -
sedoheptulose-7-phosphate:D-glyceraldehyde-3-phosphate glyceronetransferase | D-erythrose 4-phosphate(2-) + beta-D-fructofuranose 6-phosphate(2-) <=> sedoheptulose 7-phosphate(2-) + D-glyceraldehyde 3-phosphate | intracellular | 2.2.1.2 | Desru_3712 or MetaCyc_GCNL_3972_MONOMER | -
D-Xylulose 5-phosphate D-glyceraldehyde-3-phosphate-lyase (adding phosphate; acetyl-phosphate-forming) | H2O + acetyl phosphate(2-) + D-glyceraldehyde 3-phosphate <=> D-xylulose 5-phosphate(2-) + phosphate | intracellular | 4.1.2.22, 4.1.2.9 | - | -
ATP:D-fructose-6-phosphate 1-phosphotransferase | H(+) + D-fructofuranose 1,6-bisphosphate(4-) + ADP <=> ATP + beta-D-fructofuranose 6-phosphate(2-) | intracellular | 2.7.1.11 | Desru_1354 or Desru_2175 or Desru_3861 or Desru_2666 | -
D-Fructose-1,6-bisphosphate 1-phosphohydrolase | H2O + D-fructofuranose 1,6-bisphosphate(4-) <=> beta-D-fructofuranose 6-phosphate(2-) + phosphate | intracellular | 3.1.3.11 | Desru_2666 or Desru_1354 or Desru_2175 or Desru_3861 or MetaCyc_GCNL_2906_MONOMER | -
alpha-D-Glucose 6-phosphate ketol-isomerase | beta-D-fructofuranose 6-phosphate(2-) <=> alpha-D-glucose 6-phosphate(2-) | intracellular | 5.3.1.9 | Desru_0728 | -
ADP:D-fructose-6-phosphate 1-phosphotransferase | H(+) + AMP + D-fructofuranose 1,6-bisphosphate(4-) <=> ADP + beta-D-fructofuranose 6-phosphate(2-) | intracellular | 2.7.1.146 | Desru_1354 or Desru_2175 or Desru_2666 or Desru_3861 | -
D-Glucono-1,5-lactone lactonohydrolase | H2O + D-glucono-1,5-lactone <=> H(+) + D-gluconate | intracellular | 3.1.1.17 | - | -
ATP:(R)-glycerate 2-phosphotransferase | H(+) + 2-phospho-D-glycerate + ADP <=> D-glycerate + ATP | intracellular | 2.7.1.165, 2.7.1.31 | - | -
glyceraldehyde ferredoxin oxidoreductase | H(+) + reduced ferredoxin + D-glycerate <=> oxidized ferredoxin + H2O + D-glyceraldehyde | intracellular | 1.2.7.5 | Desru_1387 | -